# Bacterial chemotaxis - Pseudoalteromonas sp. A25
KEGG pathway psaz02030
Organism: Pseudoalteromonas sp. A25 (Prokaryotes > Bacteria > other Gammaproteobacteria > Pseudoalteromonas)
Derived from the reference map by orthology, which does not show that the pathway is active here.
Class: Cellular Processes > Cell motility

Chemotaxis is the process by which cells sense chemical gradients in their environment and then move towards more favorable conditions. In chemotaxis, events at the receptors control autophosphorylation of the CheA histidine kinase, and the phosphohistidine is the substrate for the response regulator CheY, which catalyzes the transfer of the phosphoryl group to a conserved aspartate. The resulting CheY-P can interact with the switch mechanism in the motor. This interaction causes a change in behavior, such as in direction or speed of rotation of flagella.

Interactions and regulation (reference wiring, genes placed by orthology):
* cheA-2/PA25_28080 [cheA] activates cheY_1 group (cheY_1, cheY_2, PA25_09170 [cheY], PA25_09390 [cheY], PA25_09970 [cheY], PA25_16290 [cheY], PA25_38750 [cheY]), cheB/cheB1 and cheV_1/cheV_2 by phosphorylation.
* cheB/cheB1 activates and inhibits pctA group (pctA, PA25_00260 [mcp], PA25_00880 [mcp], PA25_06510 [mcp], PA25_06660 [mcp], PA25_07950 [mcp], PA25_08650 [mcp], PA25_18370 [mcp], PA25_20770 [mcp], PA25_23100 [mcp], PA25_27820 [mcp], PA25_28060 [mcp], PA25_29300 [mcp], PA25_31360 [mcp], PA25_31830 [mcp], PA25_34830 [mcp], PA25_36000 [mcp], PA25_38010 [mcp], PA25_38400 [mcp]) and aer/PA25_09400 [aer]/PA25_23320 [aer] by demethylation.
* aer/PA25_09400 [aer]/PA25_23320 [aer] activates the complex of PA25_11150 [cheW]/PA25_11160 [cheW]/PA25_28070 [cheW] + cheA-2/PA25_28080 [cheA].
* pctA group activates the complex of PA25_11150 [cheW]/PA25_11160 [cheW]/PA25_28070 [cheW] + cheA-2/PA25_28080 [cheA].
* cheY_1 group acts indirectly on the complex of PA25_11000 [fliN] + fliM + fliG.
* The complex of PA25_11000 [fliN] + fliM + fliG acts indirectly on the complex of PA25_24130 [motA] + pomB.
* cheD1 activates pctA group and aer/PA25_09400 [aer]/PA25_23320 [aer].
* cheR-3/cheR1 activates and inhibits pctA group and aer/PA25_09400 [aer]/PA25_23320 [aer] by methylation.
* cheZ inhibits cheY_1 group by dephosphorylation.
* cheX inhibits cheY_1 group by dephosphorylation.
* PA25_11000 [fliN] inhibits cheY_1 group by dephosphorylation.
* D-Ribose activates PA25_31960 [rbsB].

Genes:
* PA25_00260: methyl-accepting chemotaxis protein [K03406]
* PA25_00880: hypothetical protein [K03406]
* PA25_06510: methyl-accepting chemotaxis protein [K03406]
* PA25_06660: chemotaxis transducer [K03406]
* PA25_07950: methyl-accepting chemotaxis protein [K03406]
* PA25_08650: methyl-accepting chemotaxis protein [K03406]
* PA25_18370: methyl-accepting chemotaxis protein [K03406]
* PA25_20770: methyl-accepting chemotaxis protein [K03406]
* PA25_23100: hypothetical protein [K03406]
* PA25_27820: methyl-accepting chemotaxis protein [K03406]
* PA25_28060: hypothetical protein [K03406]
* PA25_29300: hypothetical protein [K03406]
* PA25_31360: hypothetical protein [K03406]
* PA25_31830: chemotaxis protein [K03406]
* pctA (PA25_33200): methyl-accepting chemotaxis protein PctA [K03406]
* PA25_34830: methyl-accepting chemotaxis protein [K03406]
* PA25_36000: chemotaxis protein [K03406]
* PA25_38010: methyl-accepting chemotaxis protein [K03406]
* PA25_38400: methyl-accepting chemotaxis protein [K03406]
* PA25_09400: aerotaxis receptor Aer [K03776]
* PA25_23320: methyl-accepting chemotaxis protein [K03776]
* aer (PA25_36490): aerotaxis receptor Aer [K03776]
* PA25_31960: sugar ABC transporter substrate-binding protein [K10439]
* cheA-2 (PA25_11120): chemotaxis protein CheA [K03407; EC 2.7.13.3]
* PA25_28080: chemotaxis protein CheA [K03407; EC 2.7.13.3]
* PA25_11150: chemotaxis protein W [K03408]
* PA25_11160: chemotaxis protein CheW [K03408]
* PA25_28070: chemotaxis protein CheW [K03408]
* PA25_09170: hypothetical protein [K03413]
* PA25_09390: hypothetical protein [K03413]
* PA25_09970: response regulator [K03413]
* cheY_1 (PA25_11100): response regulator [K03413]
* PA25_16290: response regulator [K03413]
* cheY_2 (PA25_28090): Fis family transcriptional regulator [K03413]
* PA25_38750: two-component system response regulator [K03413]
* cheZ (PA25_11110): protein phosphatase CheZ [K03414]
* cheX (PA25_29520): chemotaxis protein CheX [K03409]
* cheB (PA25_11130): chemotaxis response regulator protein-glutamate methylesterase of group 1 operon [K03412; EC 3.1.1.61, 3.5.1.44]
* cheB1 (PA25_28030): chemotaxis response regulator protein-glutamate methylesterase of group 1 operon [K03412; EC 3.1.1.61, 3.5.1.44]
* cheV_1 (PA25_10470): chemotaxis protein CheW [K03415]
* cheV_2 (PA25_30260): chemotaxis protein CheW [K03415]
* cheD1 (PA25_28040): putative chemoreceptor glutamine deamidase CheD 1 [K03411; EC 3.5.1.44]
* cheR-3 (PA25_10480): chemotaxis protein CheR [K00575; EC 2.1.1.80]
* cheR1 (PA25_28050): chemotaxis protein methyltransferase [K00575; EC 2.1.1.80]
* fliG (PA25_10930): flagellar motor switch protein FliG [K02410]
* fliM (PA25_10990): flagellar motor switch protein FliM [K02416]
* PA25_11000: flagellar motor switch protein FliN [K02417]
* PA25_24130: flagellar motor protein PomA [K02556]
* pomB (PA25_24120): flagellar motor protein MotB [K02557]

Compounds on the reference map, across all species:
L-Aspartate; Dipeptide; D-Ribose; D-Galactose; Maltose; Serine

Related pathways:
* Flagellar assembly
